One subsystem of Path2Models BMID000000140335, a genome-scale metabolic model of Prochlorococcus marinus (strain SARG / CCMP1375 / SS120): 3 reactions and 2 genes.
The model assigns no subsystems; reactions are grouped by the KEGG pathway of their KEGG reaction, so a group may be only a fragment of its pathway. Arrows are two-way because the pipeline did not curate directions.

1. Glutathione: 15-HPETE oxidoreductase, EC 1.11.1.9
   15(S)-HPETE(1-) + 2 glutathione ⇌ glutathione disulfide(2-) + H2O + 15(S)-HETE(1-)  (intracellular)
   Genes: Pro1221
   KEGG R07035

2. Glutathione: 5-HPETE oxidoreductase, EC 1.11.1.9
   2 glutathione + 5(S)-HPTE ⇌ glutathione disulfide(2-) + H2O + 5-hydroxy-6E,8Z,11Z,14Z-icosatetraenoate  (intracellular)
   Genes: Pro1221
   KEGG R07034

3. (5-Glutamyl)-peptide:amino-acid 5-glutamyltransferase, EC 2.3.2.2
   H(+) + an L-amino acid + leukotriene C4 ⇌ 5-L-glutamyl amino acid + leukotriene D4  (intracellular)
   Genes: Pro1522
   KEGG R03867

Genes: Pro1221, Pro1522

Subsystem: Arachidonic acid metabolism